Pathway: Biosynthesis of secondary metabolites - Chryseobacterium nepalense (part 2 of 2)
KEGG pathway cnp01110
Organism: Chryseobacterium nepalense (Prokaryotes > Bacteria > Bacteroidota > Chryseobacterium)
Projected from a reference pathway through KEGG orthologs, so not all of it need apply to this organism.

Further reactions
  trans,trans-Farnesyl diphosphate <=> all-trans-Octaprenyl diphosphate. trans,trans-Farnesyl diphosphate + 5 Isopentenyl diphosphate <=> all-trans-Octaprenyl diphosphate + 5 Diphosphate (R09248, EC 2.5.1.90). Catalysed by octaprenyl-diphosphate synthase: M0D58_05625.
  Acyl-carrier protein + Malonyl-CoA <=> Malonyl-[acyl-carrier protein]. Malonyl-CoA + Acyl-carrier protein <=> CoA + Malonyl-[acyl-carrier protein] (R01626, EC 2.3.1.39). Catalysed by [acyl-carrier-protein] S-malonyltransferase: fabD (M0D58_12905).
  Acetyl-CoA <=> Malonyl-CoA. ATP + Acetyl-CoA + HCO3- <=> ADP + Orthophosphate + Malonyl-CoA (R00742, EC 6.4.1.2). Catalysed by acetyl-CoA carboxylase, biotin carboxylase subunit: accC (M0D58_09270); acetyl-CoA carboxylase carboxyl transferase subunit alpha: M0D58_09335; acetyl-CoA carboxylase carboxyl transferase subunit beta: accD (M0D58_10865); acetyl-CoA carboxylase biotin carboxyl carrier protein: accB (M0D58_09265).
  Acetate <=> Acetyl-CoA. ATP + Acetate + CoA <=> AMP + Diphosphate + Acetyl-CoA (R00235, EC 6.2.1.1). Catalysed by acetyl-CoA synthetase: acs (M0D58_00355).
  Propanoyl-CoA + Acetyl-CoA <=> 2-Methylacetoacetyl-CoA. Propanoyl-CoA + Acetyl-CoA <=> CoA + 2-Methylacetoacetyl-CoA (R00927, EC 2.3.1.16). Catalysed by acetyl-CoA acyltransferase: M0D58_02485.
  cis-beta-D-Glucosyl-2-hydroxycinnamate <=> cis-2-Hydroxycinnamate. cis-beta-D-Glucosyl-2-hydroxycinnamate + H2O <=> cis-2-Hydroxycinnamate + D-Glucose (R04998, EC 3.2.1.21). Catalysed by beta-glucosidase: M0D58_01405, M0D58_01625, bglX (M0D58_01990), bglX (M0D58_04915), M0D58_05535, M0D58_05750.
  Acetaldehyde <=> Acetate. Acetaldehyde + NADP+ + H2O <=> Acetate + NADPH + H+ (R00711, EC 1.2.1.-). Catalysed by aldehyde dehydrogenase: M0D58_16130.
  Malonyl-CoA <=> Dodecanoyl-[acyl-carrier protein]. Malonyl-CoA + Acetyl-CoA <=> Dodecanoyl-[acyl-carrier protein] (R11671). Catalysed by 3-oxoacyl-[acyl-carrier protein] reductase: fabG (M0D58_09820), fabG (M0D58_11130); enoyl-[acyl-carrier protein] reductase I: M0D58_02010; [acyl-carrier-protein] S-malonyltransferase: fabD.
  L-Aspartate <=> Oxaloacetate. L-Aspartate + 2-Oxoglutarate <=> Oxaloacetate + L-Glutamate (R00355, EC 2.6.1.1). Catalysed by aspartate aminotransferase: M0D58_01925, M0D58_03325, M0D58_14895.
  Oxaloacetate <=> Phosphoenolpyruvate. ATP + Oxaloacetate <=> ADP + Phosphoenolpyruvate + CO2 (R00341, EC 4.1.1.49). Catalysed by phosphoenolpyruvate carboxykinase (ATP): pckA (M0D58_12915).
  Pyruvate <=> Phosphoenolpyruvate. ATP + Pyruvate <=> ADP + Phosphoenolpyruvate (R00200, EC 2.7.1.40). Catalysed by pyruvate kinase: pyk (M0D58_08880).
  Pyruvate <=> Acetyl-CoA. Pyruvate + CoA + NAD+ <=> Acetyl-CoA + CO2 + NADH + H+ (R00209, EC 1.2.1.104). Catalysed by pyruvate dehydrogenase E1 component subunit alpha: pdhA (M0D58_03130); pyruvate dehydrogenase E1 component subunit beta: M0D58_15150; dihydrolipoyl dehydrogenase: lpdA; pyruvate dehydrogenase E2 component (dihydrolipoyllysine-residue acetyltransferase): M0D58_03125.
  Sinapyl alcohol <=> Syringyl lignin (R03919, EC 1.11.1.21). Catalysed by catalase-peroxidase: katG (M0D58_14950).
  L-Tyrosine <=> 3-(4-Hydroxyphenyl)pyruvate. L-Tyrosine + 2-Oxoglutarate <=> 3-(4-Hydroxyphenyl)pyruvate + L-Glutamate (R00734, EC 2.6.1.1, 2.6.1.9). Catalysed by aspartate aminotransferase: M0D58_01925, M0D58_03325, M0D58_14895; histidinol-phosphate aminotransferase: hisC.
  Coniferyl alcohol <=> Guaiacyl lignin (R02596, EC 1.11.1.21). Catalysed by catalase-peroxidase: katG.
  4-Coumaryl alcohol <=> p-Hydroxyphenyl lignin (R04007, EC 1.11.1.21). Catalysed by catalase-peroxidase: katG.
  Dimethylallyl diphosphate <=> tRNA containing 6-isopentenyladenosine. Dimethylallyl diphosphate + tRNA adenine <=> Diphosphate + tRNA containing 6-isopentenyladenosine (R01122, EC 2.5.1.75). Catalysed by tRNA dimethylallyltransferase: miaA (M0D58_07970).
  2-Oxoglutarate <=> Succinyl-CoA. 2-Oxoglutarate + CoA + NAD+ <=> Succinyl-CoA + CO2 + NADH + H+ (R08549, EC 1.2.1.105). Catalysed by 2-oxoglutarate dehydrogenase E1 component: M0D58_03710; dihydrolipoyl dehydrogenase: lpdA; 2-oxoglutarate dehydrogenase E2 component (dihydrolipoamide succinyltransferase): M0D58_03645, odhB (M0D58_03705).
  N-Acetyl-L-glutamate <=> N-Acetyl-L-glutamate 5-phosphate. ATP + N-Acetyl-L-glutamate <=> ADP + N-Acetyl-L-glutamate 5-phosphate (R02649, EC 2.7.2.8). Catalysed by acetylglutamate kinase: argB (M0D58_00430).
  Uroporphyrinogen I <=> Coproporphyrinogen I. Uroporphyrinogen I <=> Coproporphyrinogen I + 4 CO2 (R04972, EC 4.1.1.37). Catalysed by uroporphyrinogen decarboxylase: hemE.
  Protoporphyrin <=> Magnesium protoporphyrin. ATP + Protoporphyrin + Magnesium cation + H2O <=> ADP + Orthophosphate + Magnesium protoporphyrin + 2 H+ (R03877, EC 6.6.1.1). Catalysed by magnesium chelatase subunit I: M0D58_14135.
  3-Phospho-D-glycerate <=> 3-Phospho-D-glyceroyl phosphate. ATP + 3-Phospho-D-glycerate <=> ADP + 3-Phospho-D-glyceroyl phosphate (R01512, EC 2.7.2.3). Catalysed by phosphoglycerate kinase: M0D58_11180.
  3-Phospho-D-glycerate <=> 3-Phosphonooxypyruvate. 3-Phospho-D-glycerate + NAD+ <=> 3-Phosphonooxypyruvate + NADH + H+ (R01513, EC 1.1.1.95). Catalysed by D-3-phosphoglycerate dehydrogenase / 2-oxoglutarate reductase: M0D58_01875, M0D58_09940, M0D58_18040.
  L-Serine <=> Pyruvate. L-Serine <=> Pyruvate + Ammonia (R00220, EC 4.3.1.17). Catalysed by L-serine dehydratase: M0D58_17195.
  O-Phospho-L-serine <=> 3-Phosphonooxypyruvate. O-Phospho-L-serine + 2-Oxoglutarate <=> 3-Phosphonooxypyruvate + L-Glutamate (R04173, EC 2.6.1.52). Catalysed by phosphoserine aminotransferase: serC (M0D58_01880).
  L-Serine <=> L-Cysteine. L-Serine + Hydrogen sulfide <=> L-Cysteine + H2O (R00891, EC 4.2.1.22). Catalysed by cystathionine beta-synthase: M0D58_03245, M0D58_16165.
  L-Serine <=> L-Cystathionine. L-Serine + L-Homocysteine <=> L-Cystathionine + H2O (R01290, EC 4.2.1.22). Catalysed by cystathionine beta-synthase: M0D58_03245, M0D58_16165.
  L-Cystathionine <=> L-Cysteine. L-Cystathionine + H2O <=> L-Cysteine + Ammonia + 2-Oxobutanoate (R01001, EC 4.4.1.1). Catalysed by cystathionine gamma-lyase: M0D58_15940.
  L-Homocysteine <=> L-Methionine. 5-Methyltetrahydrofolate + L-Homocysteine <=> Tetrahydrofolate + L-Methionine (R00946, EC 2.1.1.13). Catalysed by 5-methyltetrahydrofolate--homocysteine methyltransferase: M0D58_13530, metH (M0D58_13540).
  2-(2'-Methylthio)ethylmalic acid <=> 3-(2'-Methylthio)ethylmalic acid (R08620, EC 4.2.1.170). Catalysed by 3-isopropylmalate/(R)-2-methylmalate dehydratase large subunit: leuC.
  2-Oxo-5-methylthiopentanoic acid <=> Homomethionine. 2-Oxo-5-methylthiopentanoic acid + L-Amino acid <=> Homomethionine + 2-Oxo acid (R08622, EC 2.6.1.-). Catalysed by branched-chain amino acid aminotransferase: M0D58_01810.
  2-Phospho-D-glycerate <=> Phosphoenolpyruvate. 2-Phospho-D-glycerate <=> Phosphoenolpyruvate + H2O (R00658, EC 4.2.1.11). Catalysed by enolase 1/2/3: eno (M0D58_13325).
  2-Phospho-D-glycerate <=> 3-Phospho-D-glycerate (R01518, EC 5.4.2.12). Catalysed by 2,3-bisphosphoglycerate-independent phosphoglycerate mutase: gpmI (M0D58_02055).
  Ammonia <=> L-Glutamine. L-Glutamine + H2O <=> L-Glutamate + Ammonia (R00256, EC 6.3.5.5). Catalysed by carbamoyl-phosphate synthase large subunit: carB, M0D58_12760; carbamoyl-phosphate synthase small subunit: M0D58_00460.
  L-Proline <=> (S)-1-Pyrroline-5-carboxylate. L-Proline + NAD+ <=> (S)-1-Pyrroline-5-carboxylate + NADH + H+ (R01248, EC 1.5.1.2). Catalysed by pyrroline-5-carboxylate reductase: proC (M0D58_14885).
  L-Proline <=> (S)-1-Pyrroline-5-carboxylate. L-Proline + NADP+ <=> (S)-1-Pyrroline-5-carboxylate + NADPH + H+ (R01251, EC 1.5.1.2). Catalysed by pyrroline-5-carboxylate reductase: proC.
  L-Proline <=> (S)-1-Pyrroline-5-carboxylate. L-Proline + Quinone <=> (S)-1-Pyrroline-5-carboxylate + Hydroquinone (R01253, EC 1.5.5.2). Catalysed by proline dehydrogenase: M0D58_03435.
  CDP-diacylglycerol <=> Phosphatidylserine. CDP-diacylglycerol + L-Serine <=> CMP + Phosphatidylserine (R01800, EC 2.7.8.8). Catalysed by CDP-diacylglycerol---serine O-phosphatidyltransferase: M0D58_15135.
  Phosphatidylserine <=> Phosphatidylethanolamine. Phosphatidylserine <=> Phosphatidylethanolamine + CO2 (R02055, EC 4.1.1.65). Catalysed by phosphatidylserine decarboxylase: M0D58_03015, M0D58_12390.
  Phosphatidate <=> CDP-diacylglycerol. CTP + Phosphatidate <=> Diphosphate + CDP-diacylglycerol (R01799, EC 2.7.7.41). Catalysed by phosphatidate cytidylyltransferase: M0D58_12385.
  Phosphatidate <=> 1-Acyl-sn-glycerol 3-phosphate. Phosphatidate + CoA <=> 1-Acyl-sn-glycerol 3-phosphate + Acyl-CoA (R02241, EC 2.3.1.51). Catalysed by 1-acyl-sn-glycerol-3-phosphate acyltransferase: M0D58_14060.
  Phosphatidylcholine <=> 1,2-Diacyl-sn-glycerol. Phosphatidylcholine + H2O <=> 1,2-Diacyl-sn-glycerol + Choline phosphate (R01312, EC 3.1.4.3). Catalysed by phospholipase C: M0D58_09540.
  1,2-Diacyl-sn-glycerol <=> Phosphatidate. ATP + 1,2-Diacyl-sn-glycerol <=> ADP + Phosphatidate (R02240, EC 2.7.1.107). Catalysed by diacylglycerol kinase (ATP): M0D58_04875.
  Phosphatidylethanolamine <=> 1,2-Diacyl-sn-glycerol. Phosphatidylethanolamine + H2O <=> 1,2-Diacyl-sn-glycerol + Ethanolamine phosphate (R02052, EC 3.1.4.3). Catalysed by phospholipase C: M0D58_09540.
  ADP <=> ATP. ATP + NDP <=> ADP + Nucleoside triphosphate (R00331, EC 2.7.4.6). Catalysed by nucleoside-diphosphate kinase: M0D58_02250.
  L-Ornithine <=> L-Glutamate 5-semialdehyde. L-Ornithine + 2-Oxoglutarate <=> L-Glutamate 5-semialdehyde + L-Glutamate (R00667, EC 2.6.1.13). Catalysed by ornithine--oxo-acid transaminase: rocD (M0D58_09275).
  N-Acetyl-L-glutamate 5-semialdehyde <=> N-Acetyl-L-glutamate 5-phosphate. N-Acetyl-L-glutamate 5-semialdehyde + Orthophosphate + NADP+ <=> N-Acetyl-L-glutamate 5-phosphate + NADPH + H+ (R03443, EC 1.2.1.38). Catalysed by N-acetyl-gamma-glutamyl-phosphate reductase: argC (M0D58_00415).
  S-Adenosylmethioninamine + Putrescine <=> Spermidine. S-Adenosylmethioninamine + Putrescine <=> 5'-Methylthioadenosine + Spermidine (R01920, EC 2.5.1.16). Catalysed by spermidine synthase: M0D58_13375.
  sn-Glycerol 3-phosphate <=> Glycerone phosphate. sn-Glycerol 3-phosphate + NAD+ <=> Glycerone phosphate + NADH + H+ (R00842, EC 1.1.1.94). Catalysed by glycerol-3-phosphate dehydrogenase (NAD(P)+): M0D58_07565.
  sn-Glycerol 3-phosphate <=> Glycerone phosphate. sn-Glycerol 3-phosphate + NADP+ <=> Glycerone phosphate + NADPH + H+ (R00844, EC 1.1.1.94). Catalysed by glycerol-3-phosphate dehydrogenase (NAD(P)+): M0D58_07565.
  D-Ribulose 5-phosphate <=> D-Xylulose 5-phosphate (R01529, EC 5.1.3.1). Catalysed by ribulose-phosphate 3-epimerase: rpe (M0D58_02255).
  2-Polyprenyl-6-methoxy-1,4-benzoquinone <=> 2-Polyprenyl-3-methyl-6-methoxy-1,4-benzoquinone. 2-Polyprenyl-6-methoxy-1,4-benzoquinone + S-Adenosyl-L-methionine <=> 2-Polyprenyl-3-methyl-6-methoxy-1,4-benzoquinone + S-Adenosyl-L-homocysteine (R08774). Catalysed by demethylmenaquinone methyltransferase / 2-methoxy-6-polyprenyl-1,4-benzoquinol methylase: ubiE.
  D-Fructose 6-phosphate <=> D-Fructose 1,6-bisphosphate. ATP + D-Fructose 6-phosphate <=> ADP + D-Fructose 1,6-bisphosphate (R00756, EC 2.7.1.11). Catalysed by 6-phosphofructokinase 1: pfkA (M0D58_08265).
  D-Fructose 1,6-bisphosphate <=> Glycerone phosphate + D-Glyceraldehyde 3-phosphate (R01068, EC 4.1.2.13). Catalysed by fructose-bisphosphate aldolase, class II: fbaA (M0D58_10860).
  D-Glyceraldehyde 3-phosphate <=> Glycerone phosphate (R01015, EC 5.3.1.1). Catalysed by triosephosphate isomerase (TIM): tpiA (M0D58_17270).
  D-Glyceraldehyde 3-phosphate <=> 3-Phospho-D-glyceroyl phosphate. D-Glyceraldehyde 3-phosphate + Orthophosphate + NAD+ <=> 3-Phospho-D-glyceroyl phosphate + NADH + H+ (R01061, EC 1.2.1.12). Catalysed by glyceraldehyde 3-phosphate dehydrogenase (phosphorylating): gap (M0D58_08270).
  D-Glyceraldehyde 3-phosphate + D-Fructose 6-phosphate <=> D-Erythrose 4-phosphate + D-Xylulose 5-phosphate. D-Fructose 6-phosphate + D-Glyceraldehyde 3-phosphate <=> D-Erythrose 4-phosphate + D-Xylulose 5-phosphate (R01067, EC 2.2.1.1). Catalysed by transketolase: M0D58_07170, M0D58_07175.
  D-Glyceraldehyde 3-phosphate + Sedoheptulose 7-phosphate <=> D-Xylulose 5-phosphate + D-Ribose 5-phosphate. Sedoheptulose 7-phosphate + D-Glyceraldehyde 3-phosphate <=> D-Ribose 5-phosphate + D-Xylulose 5-phosphate (R01641, EC 2.2.1.1). Catalysed by transketolase: M0D58_07170, M0D58_07175.
  D-Ribose 5-phosphate <=> 5-Phospho-alpha-D-ribose 1-diphosphate. ATP + D-Ribose 5-phosphate <=> AMP + 5-Phospho-alpha-D-ribose 1-diphosphate (R01049, EC 2.7.6.1). Catalysed by ribose-phosphate pyrophosphokinase: M0D58_10365.
  D-Ribose 5-phosphate <=> D-Ribulose 5-phosphate (R01056, EC 5.3.1.6). Catalysed by ribose 5-phosphate isomerase B: rpiB (M0D58_11185).
  D-Glyceraldehyde 3-phosphate + Sedoheptulose 7-phosphate <=> D-Erythrose 4-phosphate + D-Fructose 6-phosphate. Sedoheptulose 7-phosphate + D-Glyceraldehyde 3-phosphate <=> D-Erythrose 4-phosphate + D-Fructose 6-phosphate (R08575, EC 2.2.1.2). Catalysed by transaldolase: fsa (M0D58_03970).
  D-Fructose 6-phosphate <=> D-Fructose 1,6-bisphosphate. D-Fructose 1,6-bisphosphate + H2O <=> D-Fructose 6-phosphate + Orthophosphate (R00762, EC 3.1.3.11). Catalysed by fructose-1,6-bisphosphatase I: fbp (M0D58_16215).
  2-Oxoadipate <=> Glutaryl-CoA. 2-Oxoadipate + CoA + NAD+ <=> Glutaryl-CoA + CO2 + NADH + H+ (R01933, EC 1.2.1.-). Catalysed by dihydrolipoyl dehydrogenase: lpdA; 2-oxoglutarate dehydrogenase E2 component (dihydrolipoamide succinyltransferase): M0D58_03645, odhB.
  Glutaryl-CoA <=> Crotonoyl-CoA. Glutaryl-CoA + Electron-transferring flavoprotein <=> Crotonoyl-CoA + Reduced electron-transferring flavoprotein + CO2 (R02488, EC 1.3.8.6). Catalysed by glutaryl-CoA dehydrogenase: M0D58_01955, M0D58_10180.
  Indole <=> L-Tryptophan. L-Serine + Indole <=> L-Tryptophan + H2O (R00674, EC 4.2.1.20). Catalysed by tryptophan synthase alpha chain: trpA; tryptophan synthase beta chain: trpB.
  S-Adenosyl-L-methionine <=> S-Adenosylmethioninamine. S-Adenosyl-L-methionine + H+ <=> S-Adenosylmethioninamine + CO2 (R00178, EC 4.1.1.50). Catalysed by S-adenosylmethionine decarboxylase: M0D58_13355.
  L-Arginine <=> Agmatine. L-Arginine <=> Agmatine + CO2 (R00566, EC 4.1.1.19). Catalysed by arginine decarboxylase: M0D58_15665.
  Agmatine <=> Putrescine. Agmatine + H2O <=> Putrescine + Urea (R01157, EC 3.5.3.11). Catalysed by agmatinase: speB (M0D58_15675).
  Prephenate <=> 3-(4-Hydroxyphenyl)pyruvate. Prephenate + NAD+ <=> 3-(4-Hydroxyphenyl)pyruvate + CO2 + NADH + H+ (R01728, EC 1.3.1.12). Catalysed by prephenate dehydrogenase: M0D58_17200.
  Isocitrate <=> Oxalosuccinate. Isocitrate + NADP+ <=> Oxalosuccinate + NADPH + H+ (R01899, EC 1.1.1.42). Catalysed by isocitrate dehydrogenase: M0D58_05440, M0D58_17660.
  Oxalosuccinate <=> 2-Oxoglutarate. Oxalosuccinate <=> 2-Oxoglutarate + CO2 (R00268, EC 1.1.1.42). Catalysed by isocitrate dehydrogenase: M0D58_05440, M0D58_17660.
  (S)-Malate <=> Oxaloacetate. (S)-Malate + Quinone <=> Oxaloacetate + Hydroquinone (R00361, EC 1.1.5.4). Catalysed by malate dehydrogenase (quinone): mqo (M0D58_07560).
  (S)-Malate <=> Fumarate. (S)-Malate <=> Fumarate + H2O (R01082, EC 4.2.1.2). Catalysed by fumarate hydratase, class I: M0D58_10325; fumarate hydratase, class II: fumC (M0D58_10330).
  D-Glucose 1-phosphate <=> alpha-D-Glucose 6-phosphate (R00959, EC 5.4.2.2). Catalysed by phosphoglucomutase: M0D58_03330.
  alpha-D-Glucose 6-phosphate <=> beta-D-Glucose 6-phosphate (R02739, EC 5.3.1.9). Catalysed by glucose-6-phosphate isomerase: pgi (M0D58_10195).
  beta-D-Glucose 6-phosphate <=> D-Glucono-1,5-lactone 6-phosphate. beta-D-Glucose 6-phosphate + NADP+ <=> D-Glucono-1,5-lactone 6-phosphate + NADPH + H+ (R02736, EC 1.1.1.363, 1.1.1.49). Catalysed by glucose-6-phosphate 1-dehydrogenase: zwf (M0D58_01120).
  D-Glucono-1,5-lactone 6-phosphate <=> 6-Phospho-D-gluconate. D-Glucono-1,5-lactone 6-phosphate + H2O <=> 6-Phospho-D-gluconate (R02035, EC 3.1.1.31). Catalysed by 6-phosphogluconolactonase: pgl (M0D58_01125).
  6-Phospho-D-gluconate <=> D-Ribulose 5-phosphate. 6-Phospho-D-gluconate + NADP+ <=> D-Ribulose 5-phosphate + CO2 + NADPH + H+ (R01528, EC 1.1.1.44). Catalysed by 6-phosphogluconate dehydrogenase: gndA (M0D58_01115).
  6-Phospho-D-gluconate <=> D-Ribulose 5-phosphate. 6-Phospho-D-gluconate + NAD+ <=> D-Ribulose 5-phosphate + CO2 + NADH + H+ (R10221, EC 1.1.1.343). Catalysed by 6-phosphogluconate dehydrogenase: gndA.
  beta-D-Glucose 6-phosphate <=> D-Glucono-1,5-lactone 6-phosphate. beta-D-Glucose 6-phosphate + NAD+ <=> D-Glucono-1,5-lactone 6-phosphate + NADH + H+ (R10907, EC 1.1.1.363). Catalysed by glucose-6-phosphate 1-dehydrogenase: zwf.
  alpha-D-Glucose 6-phosphate <=> beta-D-Fructose 6-phosphate (R02740, EC 5.3.1.9). Catalysed by glucose-6-phosphate isomerase: pgi.
  alpha-D-Glucose 6-phosphate <=> D-Fructose 6-phosphate (R13199, EC 5.3.1.9). Catalysed by glucose-6-phosphate isomerase: pgi.
  D-Glucose 1-phosphate <=> D-Glucose 6-phosphate (R08639, EC 5.4.2.2). Catalysed by phosphoglucomutase: M0D58_03330.
  D-Glucose 6-phosphate <=> D-Glucose. ATP + D-Glucose <=> ADP + D-Glucose 6-phosphate (R00299, EC 2.7.1.2). Catalysed by glucokinase: M0D58_17165; glucokinase: M0D58_11730.
  D-Glucono-1,5-lactone <=> D-Gluconic acid. D-Glucono-1,5-lactone + H2O <=> D-Gluconic acid (R01519, EC 3.1.1.17). Catalysed by gluconolactonase: M0D58_17475.
  D-Gluconic acid <=> 6-Phospho-D-gluconate. ATP + D-Gluconic acid <=> ADP + 6-Phospho-D-gluconate (R01737, EC 2.7.1.12). Catalysed by gluconokinase: M0D58_16890.
  D-Glucose 6-phosphate <=> D-Fructose 6-phosphate (R00771, EC 5.3.1.9). Catalysed by glucose-6-phosphate isomerase: pgi.
  Starch <=> D-Glucose 1-phosphate. Starch + Orthophosphate <=> Amylose + D-Glucose 1-phosphate (R02111, EC 2.4.1.1). Catalysed by glycogen phosphorylase: glgP (M0D58_07435); 4-alpha-glucanotransferase: M0D58_13585.
  Starch <=> Maltose + Dextrin. Starch <=> Dextrin + Maltose (R02112, EC 3.2.1.1). Catalysed by alpha-amylase: M0D58_02170, M0D58_08625, M0D58_14935, M0D58_16075.
  Maltodextrin <=> Maltose. Maltodextrin + H2O <=> Maltose (R11262, EC 3.2.1.1). Catalysed by alpha-amylase: M0D58_02170, M0D58_08625, M0D58_14935, M0D58_16075.
  Succinate <=> Succinyl-CoA. ATP + Succinate + CoA <=> ADP + Orthophosphate + Succinyl-CoA (R00405, EC 6.2.1.5). Catalysed by succinyl-CoA synthetase alpha subunit: sucD (M0D58_15600); succinyl-CoA synthetase beta subunit: sucC (M0D58_08210).
  Succinate <=> Fumarate. Quinone + Succinate <=> Hydroquinone + Fumarate (R02164, EC 1.3.5.1). Catalysed by succinate dehydrogenase flavoprotein subunit: M0D58_08985; succinate dehydrogenase iron-sulfur subunit: M0D58_02160, M0D58_08975; succinate dehydrogenase cytochrome b subunit: M0D58_08990.
  L-Threonine <=> Glycine. L-Threonine <=> Glycine + Acetaldehyde (R00751, EC 4.1.2.48). Catalysed by threonine aldolase: M0D58_03045.
  Links Echinenone and 3'-Hydroxyechinenone. Echinenone + 2 Reduced ferredoxin + H+ + Oxygen <=> 3'-Hydroxyechinenone + 2 Oxidized ferredoxin + H2O (R07561, EC 1.14.15.24). Catalysed by beta-carotene 3-hydroxylase: M0D58_01530.
  Links 3'-Hydroxyechinenone and Adonixanthin. 3'-Hydroxyechinenone + 2 Reduced ferredoxin + H+ + Oxygen <=> Adonixanthin + 2 Oxidized ferredoxin + H2O (R07569, EC 1.14.15.24). Catalysed by beta-carotene 3-hydroxylase: M0D58_01530.
  Echinenone <=> 3-Hydroxyechinenone. Echinenone + 2 Reduced ferredoxin + H+ + Oxygen <=> 3-Hydroxyechinenone + 2 Oxidized ferredoxin + H2O (R07562, EC 1.14.15.24). Catalysed by beta-carotene 3-hydroxylase: M0D58_01530.
  3-Hydroxyechinenone <=> Adonixanthin. 3-Hydroxyechinenone + 2 Reduced ferredoxin + H+ + Oxygen <=> Adonixanthin + 2 Oxidized ferredoxin + H2O (R07570, EC 1.14.15.24). Catalysed by beta-carotene 3-hydroxylase: M0D58_01530.
  Penicillin <=> Penicilloic acid. Penicillin + H2O <=> Penicilloic acid (R06363, EC 3.5.2.6). Catalysed by beta-lactamase class A: bla-A (M0D58_04830).
  Fe-coproporphyrin III <=> Coproporphyrin III. Fe-coproporphyrin III + 2 H+ <=> Coproporphyrin III + Fe2+ (R11329, EC 4.99.1.9). Catalysed by protoporphyrin/coproporphyrin ferrochelatase: hemH.
  Aminofructose 6-phosphate <=> Iminoerythrose 4-phosphate. Aminofructose 6-phosphate + D-Ribose 5-phosphate <=> Iminoerythrose 4-phosphate + Sedoheptulose 7-phosphate (R06590, EC 2.2.1.1). Catalysed by transketolase: M0D58_07170, M0D58_07175.
  AMP <=> ADP. ATP + AMP <=> 2 ADP (R00127, EC 2.7.4.3). Catalysed by adenylate kinase: M0D58_06470.
  IMP <=> 1-(5'-Phosphoribosyl)-5-formamido-4-imidazolecarboxamide. IMP + H2O <=> 1-(5'-Phosphoribosyl)-5-formamido-4-imidazolecarboxamide (R01127, EC 3.5.4.10). Catalysed by phosphoribosylaminoimidazolecarboxamide formyltransferase / IMP cyclohydrolase: purH (M0D58_00135).
  IMP <=> Xanthosine 5'-phosphate. IMP + NAD+ + H2O <=> Xanthosine 5'-phosphate + NADH + H+ (R01130, EC 1.1.1.205). Catalysed by IMP dehydrogenase: guaB (M0D58_09470).
  Xanthosine 5'-phosphate <=> Xanthine. Xanthosine 5'-phosphate + Diphosphate <=> Xanthine + 5-Phospho-alpha-D-ribose 1-diphosphate (R02142, EC 2.4.2.8). Catalysed by hypoxanthine phosphoribosyltransferase: M0D58_06465.
  Xanthosine 5'-phosphate <=> Xanthosine. Xanthosine 5'-phosphate + H2O <=> Xanthosine + Orthophosphate (R02719, EC 3.1.3.5). Catalysed by 5'-nucleotidase: M0D58_07515; 5'/3'-nucleotidase: surE (M0D58_11090).
  Xanthosine <=> Xanthine. Xanthosine + Orthophosphate <=> Xanthine + alpha-D-Ribose 1-phosphate (R02297, EC 2.4.2.1). Catalysed by purine-nucleoside phosphorylase: M0D58_08640; purine-nucleoside phosphorylase: deoD (M0D58_07780).
  L-Asparagine <=> L-Aspartate. L-Asparagine + H2O <=> L-Aspartate + Ammonia (R00485, EC 3.5.1.1). Catalysed by L-asparaginase: M0D58_07270; L-asparaginase / beta-aspartyl-peptidase: M0D58_03785.
  Sulfate <=> Adenylyl sulfate. ATP + Sulfate <=> Diphosphate + Adenylyl sulfate (R00529, EC 2.7.7.4). Catalysed by sulfate adenylyltransferase subunit 1: M0D58_17715; sulfate adenylyltransferase subunit 2: cysD (M0D58_17710).
  L-Asparagine <=> L-Aspartate. ATP + L-Aspartate + L-Glutamine + H2O <=> AMP + Diphosphate + L-Asparagine + L-Glutamate (R00578, EC 6.3.5.4). Catalysed by asparagine synthase (glutamine-hydrolysing): asnB (M0D58_07130), asnB (M0D58_15495).
  N-Acetylornithine <=> L-Ornithine. N-Acetylornithine + H2O <=> Acetate + L-Ornithine (R00669, EC 3.5.1.16). Catalysed by acetylornithine deacetylase: M0D58_00435.
  Ethanol <=> Acetaldehyde. Ethanol + NADP+ <=> Acetaldehyde + NADPH + H+ (R00746, EC 1.1.1.2). Catalysed by alcohol dehydrogenase (NADP+): M0D58_08610.
  Ethanol <=> Acetaldehyde. Ethanol + NAD+ <=> Acetaldehyde + NADH + H+ (R00754, EC 1.1.1.1). Catalysed by alcohol dehydrogenase, propanol-preferring: adhP (M0D58_16135).
  5-Phosphoribosylamine <=> 5-Phospho-alpha-D-ribose 1-diphosphate. 5-Phosphoribosylamine + Diphosphate + L-Glutamate <=> L-Glutamine + 5-Phospho-alpha-D-ribose 1-diphosphate + H2O (R01072, EC 2.4.2.14). Catalysed by amidophosphoribosyltransferase: purF (M0D58_03395).
  L-Leucine <=> 4-Methyl-2-oxopentanoate. L-Leucine + 2-Oxoglutarate <=> 4-Methyl-2-oxopentanoate + L-Glutamate (R01090, EC 2.6.1.42). Catalysed by branched-chain amino acid aminotransferase: M0D58_01810.
  alpha-D-Glucose <=> beta-D-Glucose (R01602, EC 5.1.3.3). Catalysed by aldose 1-epimerase: M0D58_01430.
  beta-D-Glucose <=> beta-D-Glucose 6-phosphate. ATP + beta-D-Glucose <=> ADP + beta-D-Glucose 6-phosphate (R01600, EC 2.7.1.2). Catalysed by glucokinase: M0D58_17165; glucokinase: M0D58_11730.
  Apo-[acyl-carrier protein] <=> Acyl-carrier protein. CoA + Apo-[acyl-carrier protein] <=> Adenosine 3',5'-bisphosphate + Acyl-carrier protein (R01625, EC 2.7.8.7). Catalysed by holo-[acyl-carrier protein] synthase: acpS (M0D58_14575).
  alpha-D-Glucose <=> alpha-D-Glucose 6-phosphate. ATP + alpha-D-Glucose <=> ADP + alpha-D-Glucose 6-phosphate (R01786, EC 2.7.1.2). Catalysed by glucokinase: M0D58_17165; glucokinase: M0D58_11730.
  N-Acetylornithine <=> N-Acetyl-L-glutamate 5-semialdehyde. N-Acetylornithine + 2-Oxoglutarate <=> N-Acetyl-L-glutamate 5-semialdehyde + L-Glutamate (R02283, EC 2.6.1.11). Catalysed by acetylornithine/N-succinyldiaminopimelate aminotransferase: M0D58_00420, M0D58_15170.
  Prunasin <=> Mandelonitrile. Prunasin + H2O <=> Mandelonitrile + D-Glucose (R02558, EC 3.2.1.21). Catalysed by beta-glucosidase: M0D58_01405, M0D58_01625, bglX, M0D58_05535, M0D58_05750.
  Prunasin <=> Amygdalin. Prunasin + D-Glucose <=> Amygdalin + H2O (R02985, EC 3.2.1.21). Catalysed by beta-glucosidase: M0D58_01405, M0D58_01625, bglX, M0D58_05535, M0D58_05750.
  (S)-3-Hydroxybutanoyl-CoA <=> Crotonoyl-CoA. (S)-3-Hydroxybutanoyl-CoA <=> Crotonoyl-CoA + H2O (R03026, EC 4.2.1.150). Catalysed by short-chain-enoyl-CoA hydratase: M0D58_09905.
  5-Phosphoribosylamine <=> 5'-Phosphoribosylglycinamide. ATP + 5-Phosphoribosylamine + Glycine <=> ADP + Orthophosphate + 5'-Phosphoribosylglycinamide (R04144, EC 6.3.4.13). Catalysed by phosphoribosylamine---glycine ligase: purD (M0D58_00140).
  5'-Phosphoribosylglycinamide <=> 5'-Phosphoribosyl-N-formylglycinamide. 10-Formyltetrahydrofolate + 5'-Phosphoribosylglycinamide <=> Tetrahydrofolate + 5'-Phosphoribosyl-N-formylglycinamide (R04325, EC 2.1.2.2). Catalysed by phosphoribosylglycinamide formyltransferase 1: purN (M0D58_00130).
  5'-Phosphoribosyl-N-formylglycinamide <=> 2-(Formamido)-N1-(5'-phosphoribosyl)acetamidine. ATP + 5'-Phosphoribosyl-N-formylglycinamide + L-Glutamine + H2O <=> ADP + Orthophosphate + 2-(Formamido)-N1-(5'-phosphoribosyl)acetamidine + L-Glutamate (R04463, EC 6.3.5.3). Catalysed by phosphoribosylformylglycinamidine synthase: M0D58_04890.
  2-(Formamido)-N1-(5'-phosphoribosyl)acetamidine <=> Aminoimidazole ribotide. ATP + 2-(Formamido)-N1-(5'-phosphoribosyl)acetamidine <=> ADP + Orthophosphate + Aminoimidazole ribotide (R04208, EC 6.3.3.1). Catalysed by phosphoribosylformylglycinamidine cyclo-ligase: purM (M0D58_00125).
  Aminoimidazole ribotide <=> 5-Carboxyamino-1-(5-phospho-D-ribosyl)imidazole. ATP + Aminoimidazole ribotide + HCO3- <=> ADP + Orthophosphate + 5-Carboxyamino-1-(5-phospho-D-ribosyl)imidazole (R07404, EC 6.3.4.18). Catalysed by 5-(carboxyamino)imidazole ribonucleotide synthase: M0D58_06135.
  5-Carboxyamino-1-(5-phospho-D-ribosyl)imidazole <=> 1-(5-Phospho-D-ribosyl)-5-amino-4-imidazolecarboxylate (R07405, EC 5.4.99.18). Catalysed by 5-(carboxyamino)imidazole ribonucleotide mutase: purE (M0D58_06115).
  1-(5-Phospho-D-ribosyl)-5-amino-4-imidazolecarboxylate <=> 1-(5'-Phosphoribosyl)-5-amino-4-(N-succinocarboxamide)-imidazole. ATP + 1-(5-Phospho-D-ribosyl)-5-amino-4-imidazolecarboxylate + L-Aspartate <=> ADP + Orthophosphate + 1-(5'-Phosphoribosyl)-5-amino-4-(N-succinocarboxamide)-imidazole (R04591, EC 6.3.2.6). Catalysed by phosphoribosylaminoimidazole-succinocarboxamide synthase: M0D58_03400.
  1-(5'-Phosphoribosyl)-5-amino-4-(N-succinocarboxamide)-imidazole <=> 1-(5'-Phosphoribosyl)-5-amino-4-imidazolecarboxamide. 1-(5'-Phosphoribosyl)-5-amino-4-(N-succinocarboxamide)-imidazole <=> Fumarate + 1-(5'-Phosphoribosyl)-5-amino-4-imidazolecarboxamide (R04559, EC 4.3.2.2). Catalysed by adenylosuccinate lyase: purB (M0D58_04905).
  1-(5'-Phosphoribosyl)-5-amino-4-imidazolecarboxamide <=> 1-(5'-Phosphoribosyl)-5-formamido-4-imidazolecarboxamide. 10-Formyltetrahydrofolate + 1-(5'-Phosphoribosyl)-5-amino-4-imidazolecarboxamide <=> Tetrahydrofolate + 1-(5'-Phosphoribosyl)-5-formamido-4-imidazolecarboxamide (R04560, EC 2.1.2.3). Catalysed by phosphoribosylaminoimidazolecarboxamide formyltransferase / IMP cyclohydrolase: purH.
  2-Octaprenyl-6-methoxy-1,4-benzoquinone <=> 2-Octaprenyl-3-methyl-6-methoxy-1,4-benzoquinone. 2-Octaprenyl-6-methoxy-1,4-benzoquinone + S-Adenosyl-L-methionine <=> 2-Octaprenyl-3-methyl-6-methoxy-1,4-benzoquinone + S-Adenosyl-L-homocysteine (R04990). Catalysed by demethylmenaquinone methyltransferase / 2-methoxy-6-polyprenyl-1,4-benzoquinol methylase: ubiE.
  dTDP-6-deoxy-beta-L-talose <=> dTDP-L-rhamnose (R10279, EC 5.1.3.25). Catalysed by dTDP-L-rhamnose 4-epimerase: M0D58_07025.
  D-Fructose <=> D-Fructose 6-phosphate. ATP + D-Fructose <=> ADP + D-Fructose 6-phosphate (R00760, EC 2.7.1.4). Catalysed by fructokinase: M0D58_02280.
  (S)-3-Methyl-2-oxopentanoic acid + Enzyme N6-(lipoyl)lysine <=> [Dihydrolipoyllysine-residue (2-methylpropanoyl)transferase] S-(2-methylbutanoyl)dihydrolipoyllysine + CO2 (R04225, EC 1.2.4.4). Catalysed by 2-oxoisovalerate dehydrogenase E1 component: M0D58_15440, M0D58_17000.
  Prephytoene diphosphate <=> all-trans-Phytoene + Diphosphate (R07270, EC 2.5.1.32). Catalysed by 15-cis-phytoene synthase: M0D58_01525.
  Enzyme N6-(dihydrolipoyl)lysine + NAD+ <=> Enzyme N6-(lipoyl)lysine + NADH + H+ (R07618, EC 1.8.1.4). Catalysed by dihydrolipoyl dehydrogenase: lpdA.

Modules complete in this genome
  Tryptophan biosynthesis, chorismate => tryptophan (M00023)
  C10-C20 isoprenoid biosynthesis, bacteria (M00364)
  Histidine biosynthesis, PRPP => histidine (M00026)
  Heme biosynthesis, plants and bacteria, glutamate => heme (M00121)
  Lycopene biosynthesis, geranylgeranyl-PP => lycopene (M00097)
  Leucine biosynthesis, 2-oxoisovalerate => 2-oxoisocaproate (M00432)
  dTDP-L-Rha biosynthesis, Glc-1P => dTDP-L-Rha (M00793)

Related pathways
  Glycolysis / Gluconeogenesis; Citrate cycle (TCA cycle); Pentose phosphate pathway; Ascorbate and aldarate metabolism; Ubiquinone and other terpenoid-quinone biosynthesis; Arginine biosynthesis; Purine metabolism; Alanine, aspartate and glutamate metabolism; Glycine, serine and threonine metabolism; Monobactam biosynthesis; Cysteine and methionine metabolism; Valine, leucine and isoleucine degradation; Valine, leucine and isoleucine biosynthesis; Lysine biosynthesis; Histidine metabolism; Tryptophan metabolism; Phenylalanine, tyrosine and tryptophan biosynthesis; Novobiocin biosynthesis; Cyanoamino acid metabolism; Starch and sucrose metabolism; Streptomycin biosynthesis; Polyketide sugar unit biosynthesis; Acarbose and validamycin biosynthesis; Glycerophospholipid metabolism; alpha-Linolenic acid metabolism; Glyoxylate and dicarboxylate metabolism; Butanoate metabolism; Riboflavin metabolism; Pantothenate and CoA biosynthesis; Porphyrin metabolism; Terpenoid backbone biosynthesis; Carotenoid biosynthesis; Biosynthesis of various plant secondary metabolites
